Transport, Inner Membrane in Methylococcus capsulatus str. Bath
Subsystem of Methylococcus_capsulatus_Bath-GEM_v1.0 (xinlia/BuildGEM), a genome-scale metabolic model of Methylococcus capsulatus str. Bath. It holds 23 reactions and 20 genes.
The model file names no subsystems; reactions are grouped by the subsystem or pathway that their identifiers have in BiGG, VMH, KEGG or MetaCyc, so a group may be only a fragment of its pathway.

reaction | equation | compartment | EC | gene rule | PMID
ADEt2rpp: Adenine transport via proton symport (reversible) (periplasm) | adenine [periplasm] + H(+) [periplasm] ⇌ adenine [cytosol] + H(+) [cytosol] | several | - | MCA_RS08180 | -
ASO3t8pp: Arsenite efflux via ATP hydrolysis (periplasm) | Arsenite [cytosol] + ATP [cytosol] + H2O [cytosol] → ADP [cytosol] + Arsenite [periplasm] + H(+) [cytosol] + phosphate [cytosol] | several | 3.6.3.16 | arsB and MCA_RS03910 | -
ASPt2_2pp: Aspartate transport via proton symport (2 H) (periplasm) | L-aspartate(1-) [periplasm] + 2 H(+) [periplasm] → L-aspartate(1-) [cytosol] + 2 H(+) [cytosol] | several | - | MCA_RS09200 | -
CA2abcpp: Calcium efflux via ABC system (periplasm) | ATP [cytosol] + Ca(2+) [cytosol] + H2O [cytosol] → ADP [cytosol] + Ca(2+) [periplasm] + H(+) [cytosol] + phosphate [cytosol] | several | 3.6.3, 3.6.3.8 | MCA_RS00475 or MCA_RS02230 or MCA_RS04920 or MCA_RS08670 | -
CD2t4pp: Cadmium transport out via antiport (periplasm) | Cadmium [cytosol] + H(+) [periplasm] + K(+) [periplasm] → Cadmium [periplasm] + H(+) [cytosol] + K(+) [cytosol] | several | - | MCA_RS09330 | -
FALDtpp: Diffusion Formaldehyde between Periplasm and Cytosol | formaldehyde [periplasm] ⇌ formaldehyde [cytosol] | several | - | - | -
FE2Gabcpp: Iron (II) transport via ABC system (GTP) (periplasm) | Fe2+ [periplasm] + GTP [cytosol] + H2O [cytosol] → Fe(2+) [cytosol] + GDP(2-) [cytosol] + H(+) [cytosol] + phosphate [cytosol] | several | - | feoB | -
FUMt2_2pp: Fumarate transport via proton symport (2 H) (periplasm) | fumarate(2-) [periplasm] + 2 H(+) [periplasm] → fumarate(2-) [cytosol] + 2 H(+) [cytosol] | several | - | MCA_RS09200 | -
GUAt2pp: Guanine transport in via proton symport (periplasm) | guanine [periplasm] + H(+) [periplasm] ⇌ guanine [cytosol] + H(+) [cytosol] | several | - | MCA_RS08180 | -
XANt2pp: Xanthine transport in via proton symport (periplasm) | guanine [periplasm] + H(+) [periplasm] ⇌ guanine [cytosol] + H(+) [cytosol] | several | - | MCA_RS08180 | -
H2Otpp: Diffusion H2O between Periplasm and Cytosol | H2O [periplasm] ⇌ H2O [cytosol] | several | - | - | -
MALt2_2pp: Malate transport via proton symport (2 H) (periplasm) | 2 H(+) [periplasm] + (S)-malate [periplasm] → 2 H(+) [cytosol] + (S)-malate [cytosol] | several | - | MCA_RS09200 | -
MEOHtrpp: Methanol reversible transport via diffusion (periplasm) | methanol [periplasm] ⇌ methanol [cytosol] | several | - | - | -
N2trpp: Nitrogen exchange, diffusion (periplasm) | dinitrogen [periplasm] ⇌ dinitrogen [cytosol] | several | - | - | -
NO3t2pp: Nitrate transport in via proton symport (periplasm) | H(+) [periplasm] + nitrate [periplasm] → H(+) [cytosol] + nitrate [cytosol] | several | - | MCA_RS02925 or MCA_RS02950 | -
OROTt2_2pp: Orotate transport via proton symport (2 H) (periplasm) | 2 H(+) [periplasm] + orotate [periplasm] → 2 H(+) [cytosol] + orotate [cytosol] | several | - | MCA_RS09200 | -
PHEMEabcpp: Protoheme transport via ABC system (periplasm) | ATP [cytosol] + H2O [cytosol] + heme b [cytosol] → ADP [cytosol] + H(+) [cytosol] + heme b [periplasm] + phosphate [cytosol] | several | 3.6.3.41 | MCA_RS04675 and ccmB and ccmA | -
PIt7ipp: Phosphate transport in via three Na+ symporter (periplasm) | 3 Na(+) [periplasm] + phosphate [periplasm] → 3 Na(+) [cytosol] + phosphate [cytosol] | several | - | MCA_RS00350 | -
PTRCabcpp: Putrescine transport via ABC system (periplasm) | ATP [cytosol] + H2O [cytosol] + putrescine [periplasm] → ADP [cytosol] + H(+) [cytosol] + phosphate [cytosol] + putrescine [cytosol] | several | 3.6.3.31 | MCA_RS04280 and potC and potB | -
PYRt4pp: Pyruvate transport via sodium symport | Na(+) [periplasm] + pyruvate [periplasm] → Na(+) [cytosol] + pyruvate [cytosol] | several | - | MCA_RS09215 | -
SPMDabcpp: Spermidine transport via ABC system (periplasm) | ATP [cytosol] + H2O [cytosol] + spermidine(3+) [periplasm] → ADP [cytosol] + H(+) [cytosol] + phosphate [cytosol] + spermidine(3+) [cytosol] | several | 3.6.3.31 | MCA_RS04280 and potC and potB | -
SUCCt2_2pp: Succinate transport via proton symport (2 H) (periplasm) | 2 H(+) [periplasm] + succinate(2-) [periplasm] → 2 H(+) [cytosol] + succinate(2-) [cytosol] | several | - | MCA_RS09200 | -
ZN2t4pp: Zinc transport out via antiport (periplasm) | H(+) [periplasm] + K(+) [periplasm] + Zinc [cytosol] → H(+) [cytosol] + K(+) [cytosol] + Zinc [periplasm] | several | - | MCA_RS09330 | -